Pathway: Sulfur metabolism - Pseudomonas sp. NyZ201
KEGG pathway psny00920
Organism: Pseudomonas sp. NyZ201 (Prokaryotes > Bacteria > other Gammaproteobacteria > Pseudomonas)
Projected from a reference pathway through KEGG orthologs, so not all of it need apply to this organism.
Only part of this genome's gene assignments is listed here.
Class: Metabolism > Energy metabolism

Sulfur is an essential element for life and the metabolism of organic sulfur compounds plays an important role in the global sulfur cycle. Sulfur occurs in various oxidation states ranging from +6 in sulfate to -2 in sulfide (H2S). Sulfate reduction can occur in both an energy consuming assimilatory pathway and an energy producing dissimilatory pathway. The assimilatory pathway, which is found in a wide range of organisms, produces reduced sulfur compounds for the biosynthesis of S-containing amino acids and does not lead to direct excretion of sulfide. In the dissimilatory pathway, which is restricted to obligatory anaerobic bacterial and archaeal lineages, sulfate (or sulfur) is the terminal electron acceptor of the respiratory chain producing large quantities of inorganic sulfide. Both pathways start from the activation of sulfate by reaction with ATP to form adenylyl sulfate (APS). In the assimilatory pathway APS is converted to 3'-phosphoadenylyl sulfate (PAPS) and then reduced to sulfite, and sulfite is further reduced to sulfide by the assimilatory sulfite reductase. In the dissimilatory pathway APS is directly reduced to sulfite, and sulfite is further reduced to sulfide by the dissimilatory sulfite reductase. The capacity for oxidation of sulfur is quite widespread among bacteria and archaea, comprising phototrophs and chemolithoautotrophs. The SOX (sulfur-oxidation) system is a well-known sulfur oxidation pathway and is found in both photosynthetic and non-photosynthetic sulfur-oxidizing bacteria. Green sulfur bacteria and purple sulfur bacteria carry out anoxygenic photosynthesis with reduced sulfur compounds such as sulfide and elemental sulfur, as well as thiosulfate (in some species with the SOX system), as the electron donor for photoautotrophic growth. In some chemolithoautotrophic sulfur oxidizers (such as Thiobacillus denitrificans), it has been suggested that dissimilatory sulfur reduction enzymes operate in the reverse direction, forming a sulfur oxidation pathway from sulfite to APS and then to sulfate.

Assimilatory sulfate reduction, sulfate => H2S (module M00176, complete in this genome)
1) Sulfate <=> Adenylyl sulfate. ATP + Sulfate <=> Diphosphate + Adenylyl sulfate (R00529, EC 2.7.7.4). Catalysed by bifunctional enzyme CysN/CysC: cysN (ACPFMA_05165); sulfate adenylyltransferase subunit 2: cysD (ACPFMA_05160).
2) Adenylyl sulfate => 3'-Phosphoadenylyl sulfate. ATP + Adenylyl sulfate <=> ADP + 3'-Phosphoadenylyl sulfate (R00509, EC 2.7.1.25). Catalysed by bifunctional enzyme CysN/CysC: cysN.
3) 3'-Phosphoadenylyl sulfate => Sulfite. Reaction R02021.
4) Sulfite <=> Hydrogen sulfide. Reaction R00858 or R00859.

Further reactions
- 3-(Methylthio)propanoate => 3-(Methylthio)propanoyl-CoA. ATP + 3-(Methylthio)propanoate + CoA <=> AMP + Diphosphate + 3-(Methylthio)propanoyl-CoA (R10820, EC 6.2.1.44). Catalysed by 3-(methylthio)propionyl---CoA ligase: ACPFMA_09870.
- L-Serine => O-Acetyl-L-serine. L-Serine + Acetyl-CoA <=> O-Acetyl-L-serine + CoA (R00586, EC 2.3.1.30). Catalysed by serine O-acetyltransferase: cysE (ACPFMA_24035), epsC (ACPFMA_27800).
- 3'-Phosphoadenylyl sulfate => Adenylyl sulfate. 3'-Phosphoadenylyl sulfate + H2O <=> Adenylyl sulfate + Orthophosphate (R00508, EC 3.1.3.7). Catalysed by 3'(2'), 5'-bisphosphate nucleotidase: cysQ (ACPFMA_27220).
- Thiosulfate => Sulfite. Thiosulfate + Cyanide ion <=> Sulfite + Thiocyanate (R01931, EC 2.8.1.1). Catalysed by thiosulfate sulfurtransferase: glpE (ACPFMA_02590).
- L-Homoserine => O-Succinyl-L-homoserine. Succinyl-CoA + L-Homoserine <=> CoA + O-Succinyl-L-homoserine (R01777, EC 2.3.1.46). Catalysed by homoserine O-acetyltransferase/O-succinyltransferase: metX (ACPFMA_01485).
- Taurine => Sulfite. Taurine + 2-Oxoglutarate + Oxygen <=> Sulfite + Aminoacetaldehyde + Succinate + CO2 (R05320, EC 1.14.11.17). Catalysed by taurine dioxygenase: tauD (ACPFMA_27255).
- Dimethyl sulfone => Methanesulfonic acid. Dimethyl sulfone + 2 Reduced FMN + 2 Oxygen <=> Methanesulfonic acid + Formaldehyde + 2 FMN + 2 H2O (R10203, EC 1.14.14.35). Catalysed by dimethylsulfone monooxygenase: sfnG (ACPFMA_12250).

Other genes on the map
- cysT (ACPFMA_27420): sulfate/thiosulfate transport system permease protein [K02046]
- tauB (ACPFMA_27265): taurine transport system ATP-binding protein [K10831; EC 7.6.2.7]
- tauA (ACPFMA_27270): taurine transport system substrate-binding protein [K15551]
- tauA (ACPFMA_27585): taurine transport system substrate-binding protein [K15551]
- tauC (ACPFMA_27260): taurine ABC transporter permease TauC [K15552]
- ACPFMA_17005: aliphatic sulfonate ABC transporter substrate-binding protein [K15553]

Modules complete in this genome
- Cysteine biosynthesis, serine => cysteine (M00021)
- Assimilatory sulfate reduction, sulfate => H2S (M00176)
